Retinol metabolism in Streptobacillus moniliformis (strain ATCC 14647 / DSM 12112 / NCTC 10651 / 9901)
Subsystem of Path2Models BMID000000140331, a genome-scale metabolic model of Streptobacillus moniliformis (strain ATCC 14647 / DSM 12112 / NCTC 10651 / 9901). It holds 2 reactions and 1 gene.
The model assigns no subsystems; reactions are grouped by the KEGG pathway of their KEGG reaction, so a group may be only a fragment of its pathway. Arrows are two-way because the pipeline did not curate directions.

1. retinol:NAD+ oxidoreductase (MNXR4592_i), EC 1.1.1.1, 1.1.1.105
   H(+) + NADH(2-) + retinal <=> all-trans-retinol + NAD(+)  (intracellular)
   Genes: adhP [Smon_0562]

2. retinol: NADP+ oxidoreductase (MNXR4593_i), EC 1.1.1.-, 1.1.1.105, 1.1.1.300
   H(+) + retinal + NADPH <=> all-trans-retinol + NADP(+)  (intracellular)
   Genes: adhP [Smon_0562]